AGORA 1.03 Streptococcus cristatus ATCC 51100: Methionine and cysteine metabolism
Organism: Streptococcus cristatus ATCC 51100
24 reactions and 18 genes.

- O-Acetyl-L-homoserine + Reduced thioredoxin + thiosulfate(2-) <=> acetate + H+ + L-homocysteine + Sulfite + Oxidized thioredoxin in the cytosol. O-Acetyl-L-homoserine acetate-lyase, encoded by 889201.3.peg.1725.
- O-Acetyl-L-serine + Reduced thioredoxin + thiosulfate(2-) <=> acetate + L-cysteine + H+ + Sulfite + Oxidized thioredoxin in the cytosol. cysteine synthase (Thiosulfate), encoded by 889201.3.peg.1065.
- L-cysteine + H2O => Hydrogen sulfide + Ammonium + pyruvate in the cytosol. Cysteine Desulfhydrase (EC 4.4.1.1, 4.4.1.28, 4.4.1.8), encoded by g.3631.peg.253.
- O-Acetyl-L-homoserine + Hydrogen sulfide => acetate + H+ + L-homocysteine in the cytosol. O-acetylhomoserine (thiol)-lyase (EC 2.5.1.49), encoded by 889201.3.peg.1725.
- L-homocysteine + L-serine => L-cystathionine + H2O in the cytosol. Cystathionine Beta-Synthase (EC 4.2.1.22), no gene assigned.
- L-cystathionine + H2O => 2-Oxobutanoate + L-cysteine + Ammonium in the cytosol. Cystathionine G-Lyase (EC 4.4.1.1), no gene assigned.
- H2O + O-Succinyl-L-homoserine <=> 2-Oxobutanoate + H+ + Ammonium + Succinate in the cytosol. O-succinylhomoserine lyase (elimination), reversible (EC 2.5.1.48, 4.2.99.9, 4.3.1), encoded by g.3631.peg.1721.
- L-cysteine + O-Succinyl-L-homoserine <=> L-cystathionine + H+ + Succinate in the cytosol. O-succinylhomoserine lyase reversible, encoded by 889201.3.peg.19.
- L-cystathionine + H2O => L-homocysteine + Ammonium + pyruvate in the cytosol. cystathionine b-lyase (EC 4.4.1.8), encoded by 889201.3.peg.1643.
- S-Adenosyl-L-methionine + L-homocysteine => S-Adenosyl-L-homocysteine + H+ + L-methionine in the cytosol. homocysteine S-methyltransferase (EC 2.1.1, 2.1.1.10), encoded by 889201.3.peg.1231.
- 5 Methyltetrahydropteroyltri L glutamate + S-Adenosyl-L-homocysteine + H+ <=> S-Adenosyl-L-methionine + Tetrahydropteroyltri L glutamate in the cytosol. Methyltransferase, encoded by g.3631.peg.1368.
- S-Adenosyl-L-homocysteine + H2O <=> Adenine + S-Ribosyl-L-homocysteine in the cytosol. S-adenosylhomocysteine nucleosidase reversible (EC 3.2.2.9), encoded by g.3631.peg.173 and g.3631.peg.173.
- H2O + S-Ribosyl-L-homocysteine => L-homocysteine + D-ribose in the cytosol. ribosylhomocysteinase, no gene assigned.
- L-homocysteine + S-Methyl-L-methionine => H+ + 2 L-methionine in the cytosol. Homocysteine Methyltransferase (EC 2.1.1.10), encoded by g.3631.peg.963.
- ATP + H2O + L-methionine => S-Adenosyl-L-methionine + phosphate + Diphosphate in the cytosol. Methionine Adenosyltransferase (EC 2.5.1.6), encoded by g.3631.peg.301.
- 5 Methyltetrahydropteroyltri L glutamate + L-homocysteine => L-methionine + Tetrahydropteroyltri L glutamate in the cytosol. 5 methyltetrahydropteroyltriglutamate homocysteine S methyltransferase, encoded by 889201.3.peg.369.
- S-Ribosyl-L-homocysteine => 4,5-dihydroxy-2,3-pentanedione + L-homocysteine in the cytosol. S-ribosylhomocysteine cleavage enzyme (EC 4.4.1.21), encoded by g.3631.peg.796.
- O-Acetyl-L-homoserine + L-cysteine => acetate + L-cystathionine + H+ in the cytosol. O-Acetyl-L-homoserine succinate-lyase (adding cysteine) (EC 2.5.1.48), encoded by 889201.3.peg.19.
- O-Acetyl-L-serine + Hydrogen sulfide => acetate + L-cysteine + H+ in the cytosol. cysteine synthase (EC 2.5.1.47, 2.5.1.65), encoded by 889201.3.peg.1065.
- Hydrogen sulfide + O-Succinyl-L-homoserine => H+ + L-homocysteine + Succinate in the cytosol. O-succinylhomoserine lyase (H2S), irreversible (EC 2.5.1.-, 2.5.1.48), encoded by 889201.3.peg.19.
- L-homoserine + Succinyl-CoA => CoA + O-Succinyl-L-homoserine in the cytosol. homoserine O-succinyltransferase (EC 2.3.1.46), encoded by 889201.3.peg.1634.
- 3-Mercaptolactate + NAD+ <=> H+ + 3-mercaptopyruvate + NADH in the cytosol. 3-Mercaptolactate:NAD+ Oxidoreductase, encoded by g.3631.peg.289.
- Acetyl-CoA + L-serine => O-Acetyl-L-serine + CoA in the cytosol. Serine acetyltransferase (EC 2.3.1.30), encoded by 889201.3.peg.292.
- L-serine => Ammonium + pyruvate in the cytosol. L-Serine Ammonia-Lyase Ec:4.3.1.17, encoded by g.3631.peg.1827 and g.3631.peg.1112.